Fatty acid elongation in Corallococcus coralloides DSM 2259
Subsystem of KBase model GCF_000255295.1, a genome-scale metabolic model of Corallococcus coralloides DSM 2259. It holds 18 reactions and 14 genes.
The model file names no subsystems; reactions are grouped by the subsystem or pathway that their identifiers have in BiGG, VMH, KEGG or MetaCyc, so a group may be only a fragment of its pathway.

reaction | equation | compartment | EC | gene rule | PMID
(S)-3-Hydroxyhexadecanoyl-CoA:NAD+ oxidoreductase | NAD + (S)-3-Hydroxyhexadecanoyl-CoA <=> NADH + H+ + 3-Oxopalmitoyl-CoA | cytosol | 1.1.1.211, 1.1.1.35 | COCOR_RS10805 and COCOR_RS10955 and COCOR_RS11770 | -
myristoyl-CoA:acetylCoA C-myristoyltransferase | Acetyl-CoA + Myristoyl-CoA <=> CoA + 3-Oxopalmitoyl-CoA | cytosol | 2.3.1.155, 2.3.1.16 | COCOR_RS11775 and COCOR_RS10810 and COCOR_RS08545 and COCOR_RS20970 and COCOR_RS10950 and COCOR_RS25455 and COCOR_RS32025 | -
Hexanoyl-CoA:acetyl-CoA C-acyltransferase | Acetyl-CoA + Hexanoyl-CoA <=> CoA + 3-Oxooctanoyl-CoA | cytosol | 2.3.1.16 | COCOR_RS11775 and COCOR_RS08545 and COCOR_RS20970 and COCOR_RS10950 and COCOR_RS32025 and COCOR_RS25455 and COCOR_RS10810 | -
(S)-Hydroxyoctanoyl-CoA:NAD+ oxidoreductase | NAD + (S)-Hydroxyoctanoyl-CoA <=> NADH + H+ + 3-Oxooctanoyl-CoA | cytosol | 1.1.1.211, 1.1.1.35 | COCOR_RS10955 and COCOR_RS11770 and COCOR_RS10805 | -
(S)-Hydroxydecanoyl-CoA hydro-lyase | (S)-Hydroxydecanoyl-CoA <=> H2O + (2E)-Decenoyl-CoA | cytosol | 4.2.1.17, 4.2.1.74 | COCOR_RS10955 and COCOR_RS01260 and COCOR_RS10840 and COCOR_RS30270 and COCOR_RS30400 | -
(S)-3-Hydroxydodecanoyl-CoA hydro-lyase | (S)-3-Hydroxydodecanoyl-CoA <=> H2O + (2E)-Dodecenoyl-CoA | cytosol | 4.2.1.17, 4.2.1.74 | COCOR_RS10955 and COCOR_RS01260 and COCOR_RS10840 and COCOR_RS30270 and COCOR_RS30400 | -
(S)-3-Hydroxytetradecanoyl-CoA:NAD+ oxidoreductase | NAD + (S)-3-Hydroxytetradecanoyl-CoA <=> NADH + H+ + 3-Oxotetradecanoyl-CoA | cytosol | 1.1.1.211, 1.1.1.35 | COCOR_RS10955 and COCOR_RS11770 and COCOR_RS10805 | -
Lauroyl-CoA:acetyl-CoA C-acyltransferase | Acetyl-CoA + Lauroyl-CoA <=> CoA + 3-Oxotetradecanoyl-CoA | cytosol | 2.3.1.16 | COCOR_RS11775 and COCOR_RS08545 and COCOR_RS20970 and COCOR_RS32025 and COCOR_RS10950 and COCOR_RS25455 and COCOR_RS10810 | -
(S)-3-Hydroxyhexadecanoyl-CoA hydro-lyase | (S)-3-Hydroxyhexadecanoyl-CoA <=> H2O + (2E)-Hexadecenoyl-CoA | cytosol | 4.2.1.17, 4.2.1.74 | COCOR_RS30270 and COCOR_RS01260 and COCOR_RS10840 and COCOR_RS10955 and COCOR_RS30400 | -
(S)-Hydroxydecanoyl-CoA:NAD+ oxidoreductase | NAD + (S)-Hydroxydecanoyl-CoA <=> NADH + H+ + 3-Oxodecanoyl-CoA | cytosol | 1.1.1.211, 1.1.1.35 | COCOR_RS10805 and COCOR_RS10955 and COCOR_RS11770 | -
Octanoyl-CoA:acetyl-CoA C-acyltransferase | Acetyl-CoA + Octanoyl-CoA <=> CoA + 3-Oxodecanoyl-CoA | cytosol | 2.3.1.16 | COCOR_RS11775 and COCOR_RS08545 and COCOR_RS20970 and COCOR_RS10950 and COCOR_RS32025 and COCOR_RS25455 and COCOR_RS10810 | -
(S)-Hydroxyoctanoyl-CoA hydro-lyase | (S)-Hydroxyoctanoyl-CoA <=> H2O + (2E)-Octenoyl-CoA | cytosol | 4.2.1.17, 4.2.1.74 | COCOR_RS10955 and COCOR_RS01260 and COCOR_RS10840 and COCOR_RS30270 and COCOR_RS30400 | -
Decanoyl-CoA:acetyl-CoA C-acyltransferase | Acetyl-CoA + Decanoyl-CoA <=> CoA + 3-Oxododecanoyl-CoA | cytosol | 2.3.1.16 | COCOR_RS11775 and COCOR_RS08545 and COCOR_RS20970 and COCOR_RS32025 and COCOR_RS10950 and COCOR_RS25455 and COCOR_RS10810 | -
(S)-3-Hydroxydodecanoyl-CoA:NAD+ oxidoreductase | NAD + (S)-3-Hydroxydodecanoyl-CoA <=> NADH + H+ + 3-Oxododecanoyl-CoA | cytosol | 1.1.1.211, 1.1.1.35 | COCOR_RS10955 and COCOR_RS11770 and COCOR_RS10805 | -
(S)-Hydroxyhexanoyl-CoA:NAD+ oxidoreductase | NAD + (S)-Hydroxyhexanoyl-CoA <=> NADH + H+ + 3-Oxohexanoyl-CoA | cytosol | 1.1.1.211, 1.1.1.35 | COCOR_RS10955 and COCOR_RS11770 and COCOR_RS10805 | -
butanoyl-CoA:acetyl-CoA C-butanoyltransferase | Acetyl-CoA + Butyryl-CoA <=> CoA + 3-Oxohexanoyl-CoA | cytosol | 2.3.1.16, 2.3.1.9 | (COCOR_RS11775 and COCOR_RS10810 and COCOR_RS08545 and COCOR_RS20970 and COCOR_RS10950 and COCOR_RS25455 and COCOR_RS32025) or (COCOR_RS11775 and COCOR_RS08545 and COCOR_RS20970 and COCOR_RS10950 and COCOR_RS32025 and COCOR_RS10810) | -
(S)-3-Hydroxytetradecanoyl-CoA hydro-lyase | (S)-3-Hydroxytetradecanoyl-CoA <=> H2O + (2E)-Tetradecenoyl-CoA | cytosol | 4.2.1.17, 4.2.1.74 | COCOR_RS10955 and COCOR_RS01260 and COCOR_RS10840 and COCOR_RS30270 and COCOR_RS30400 | -
(S)-Hydroxyhexanoyl-CoA hydro-lyase | (S)-Hydroxyhexanoyl-CoA => H2O + (2E)-Hexenoyl-CoA | cytosol | 4.2.1.-, 4.2.1.17, 4.2.1.74 | - | -